One subsystem of bin15_IDBA_re-assembly_contigs.fa_assembly.RAST.mdl (vicru93/Community-scale-metabolic-modelling-in-AD), a genome-scale metabolic model of an organism or community that the file does not name: 6 reactions and 8 genes.
The model file names no subsystems; reactions are grouped by the subsystem or pathway that their identifiers have in BiGG, VMH, KEGG or MetaCyc, so a group may be only a fragment of its pathway.

1. 3-oxo-glutaryl-[acp] methyl ester synthase
   Malonyl-acyl-carrierprotein- + Malonyl-acp-methyl-ester <-> CO2 + ACP + 3-Ketoglutaryl-ACP-methyl-ester  (cytosol)
   Genes: bin15_IDBA_re-assembly_contigs.fa_assembly.RAST.CDS.1275 and bin15_IDBA_re-assembly_contigs.fa_assembly.RAST.CDS.308 and bin15_IDBA_re-assembly_contigs.fa_assembly.RAST.CDS.1275_mRNA and bin15_IDBA_re-assembly_contigs.fa_assembly.RAST.CDS.308_mRNA

2. 3-oxo-glutaryl-[acp] methyl ester reductase, EC 1.1.1.100
   NADPH + H+ + 3-Ketoglutaryl-ACP-methyl-ester <-> NADP + 3-Hydroxyglutaryl-ACP-methyl-ester  (cytosol)
   Genes: bin15_IDBA_re-assembly_contigs.fa_assembly.RAST.CDS.307
   MetaNetX MNXR113491

3. RXN-11477, EC 4.2.1.59
   3-Hydroxyglutaryl-ACP-methyl-ester -> H2O + Enoylglutaryl-ACP-methyl-esters  (cytosol)
   Genes: bin15_IDBA_re-assembly_contigs.fa_assembly.RAST.CDS.1276_mRNA and bin15_IDBA_re-assembly_contigs.fa_assembly.RAST.CDS.1276
   MetaNetX MNXR102159

4. 3-oxo-pimeloyl-[acp] methyl ester reductase, EC 1.1.1.100
   NADPH + H+ + 3-Ketopimeloyl-ACP-methyl-esters <-> NADP + 3-hydroxypimeloyl-ACP-methyl-esters  (cytosol)
   Genes: bin15_IDBA_re-assembly_contigs.fa_assembly.RAST.CDS.307
   MetaNetX MNXR113493

5. RXN-11481, EC 4.2.1.59
   3-hydroxypimeloyl-ACP-methyl-esters -> H2O + Enoylpimeloyl-ACP-methyl-esters  (cytosol)
   Genes: bin15_IDBA_re-assembly_contigs.fa_assembly.RAST.CDS.1276_mRNA and bin15_IDBA_re-assembly_contigs.fa_assembly.RAST.CDS.1276
   MetaNetX MNXR102206

6. RXN-11482, EC 1.3.1.10
   NADPH + H+ + Enoylpimeloyl-ACP-methyl-esters <-> NADP + O-[S-(6-methoxycarbonylhexanoyl)pantetheine-4'-phosphoryl]-L-serine(1-) residue  (cytosol)
   Genes: bin15_IDBA_re-assembly_contigs.fa_assembly.RAST.CDS.305

Subsystem: biotin biosynthesis I